GCA_000012845.1 (dienerlab/2026_strain_course): stearate biosynthesis II (bacteria and plants)
Organism: an organism or community that the file does not name
114 reactions and 10 genes.

- ATP + CoA + Butyrate => H+ + AMP + PPi + Butyryl-CoA in the cytosol. Butanoate:CoA ligase (AMP-forming) (EC 6.2.1.2, 6.2.1.3), encoded by CP000140_1_2286 or CP000140_1_2777 or CP000140_1_2794. KEGG R01176; MetaNetX MNXR106852.
- ATP + CoA + Palmitate => H+ + AMP + PPi + Palmitoyl-CoA in the cytosol. Palmitate:CoA ligase (AMP-forming) (EC 6.2.1.2, 6.2.1.3), encoded by CP000140_1_2286 or CP000140_1_2777 or CP000140_1_2794. KEGG R01280; MetaNetX MNXR99153.
- ATP + CoA + fa1 => AMP + PPi + fa1coa in the cytosol. FACOAL140(ISO) (EC 6.2.1.2, 6.2.1.3), encoded by CP000140_1_2286 or CP000140_1_2777 or CP000140_1_2794.
- ATP + CoA + fa4 => AMP + PPi + fa4coa in the cytosol. FACOAL150(anteiso) (EC 6.2.1.2, 6.2.1.3), encoded by CP000140_1_2286 or CP000140_1_2777 or CP000140_1_2794.
- ATP + CoA + fa3 => AMP + PPi + fa3coa in the cytosol. FACOAL150(ISO) (EC 6.2.1.2, 6.2.1.3), encoded by CP000140_1_2286 or CP000140_1_2777 or CP000140_1_2794.
- ATP + CoA + fa6 => AMP + PPi + fa6coa in the cytosol. FACOAL160(ISO) (EC 6.2.1.2, 6.2.1.3), encoded by CP000140_1_2286 or CP000140_1_2777 or CP000140_1_2794.
- ATP + CoA + fa12 => AMP + PPi + fa12coa in the cytosol. FACOAL170(anteiso) (EC 6.2.1.2, 6.2.1.3), encoded by CP000140_1_2286 or CP000140_1_2777 or CP000140_1_2794.
- ATP + CoA + fa11 => AMP + PPi + fa11coa in the cytosol. FACOAL170(ISO) (EC 6.2.1.2, 6.2.1.3), encoded by CP000140_1_2286 or CP000140_1_2777 or CP000140_1_2794.
- H+ + NADH + (2E)-Dodecenoyl-[acp] => NAD + Dodecanoyl-ACP in the cytosol. Dodecanoyl-[acyl-carrier protein]:malonyl-CoA C-acyltransferase(decarboxylating, oxoacyl- and enoyl-reducing) (EC 2.3.1.85, 2.3.1.86), encoded by CP000140_1_1632 or CP000140_1_2286 or CP000140_1_2777 or CP000140_1_2794 or CP000140_1_614. KEGG R04724; MetaNetX MNXR109080.
- H+ + Dodecanoyl-ACP + Malonyl-acyl-carrierprotein- => CO2 + 3-oxotetradecanoyl-acp + ACP in the cytosol. dodecanoyl-[acyl-carrier-protein]:malonyl-[acyl-carrier-protein] C-acyltransferase (decarboxylating) (EC 2.3.1.85, 2.3.1.86), encoded by CP000140_1_2286 or CP000140_1_2469 or CP000140_1_2777 or CP000140_1_2794 or CP000140_1_2848 or CP000140_1_614. KEGG R04726; MetaNetX MNXR109082.
- NADP + HMA <=> H+ + NADPH + 3-oxotetradecanoyl-acp in the cytosol. (3R)-3-Hydroxytetradecanoyl-[acyl-carrier-protein]:NADP+ oxidoreductase (EC 2.3.1.85, 2.3.1.86), encoded by CP000140_1_2286 or CP000140_1_2777 or CP000140_1_2794 or CP000140_1_614. KEGG R04566; MetaNetX MNXR94944.
- H2O + Dodecanoyl-ACP => H+ + ACP + ddca in the cytosol. Dodecanoyl-[acyl-carrier-protein] hydrolase (EC 3.1.2.21), encoded by CP000140_1_218 or CP000140_1_925. KEGG R04014; MetaNetX MNXR108591.
- ATP + CoA + ddca => H+ + AMP + PPi + Lauroyl-CoA in the cytosol. acyl-coenzyme A ligase (EC 6.2.1.2, 6.2.1.3), encoded by CP000140_1_2286 or CP000140_1_2777 or CP000140_1_2794. MetaNetX MNXR120051.
- (R)-3-Hydroxybutanoyl-[acyl-carrier protein] => H2O + But-2-enoyl-[acyl-carrier protein] in the cytosol. (3R)-3-Hydroxybutanoyl-[acyl-carrier-protein] hydro-lyase (EC 4.2.1.59), encoded by CP000140_1_2137. KEGG R04428; MetaNetX MNXR94886.
- H+ + NADH + But-2-enoyl-[acyl-carrier protein] => NAD + Butyryl-ACP in the cytosol. Butyryl-[acyl-carrier protein]:malonyl-CoA C-acyltransferase(decarboxylating, oxoacyl- and enoyl-reducing) (EC 2.3.1.85, 2.3.1.86), encoded by CP000140_1_1632 or CP000140_1_2286 or CP000140_1_2777 or CP000140_1_2794 or CP000140_1_614. KEGG R04429; MetaNetX MNXR108883.
- H+ + Butyryl-ACP + Malonyl-acyl-carrierprotein- => CO2 + 3-Oxohexanoyl-[acp] + ACP in the cytosol. butyryl-[acyl-carrier protein]:malonyl-[acyl-carrier-protein] C-acyltransferase (decarboxylating) (EC 2.3.1.85, 2.3.1.86), encoded by CP000140_1_2286 or CP000140_1_2469 or CP000140_1_2777 or CP000140_1_2794 or CP000140_1_2848 or CP000140_1_614. KEGG R04952; MetaNetX MNXR109245.
- NADP + D-3-Hydroxyhexanoyl-[acp] <=> H+ + NADPH + 3-Oxohexanoyl-[acp] in the cytosol. (3R)-3-Hydroxyhexanoyl-[acyl-carrier-protein]:NADP+ oxidoreductase (EC 2.3.1.85, 2.3.1.86), encoded by CP000140_1_2286 or CP000140_1_2777 or CP000140_1_2794 or CP000140_1_614. KEGG R04953; MetaNetX MNXR94952.
- (R)-3-Hydroxyacyl-[acyl-carrier protein] <=> H2O + But-2-enoyl-[acyl-carrier protein] in the cytosol. 3-hydroxyacyl-[acyl-carrier-protein] dehydratase (n-C4:0) (EC 4.2.1.59), encoded by CP000140_1_2137.
- D-3-Hydroxyhexanoyl-[acp] <=> H2O + (2E)-Hexenoyl-[acp] in the cytosol. (3R)-3-Hydroxybutanoyl-[acyl-carrier-protein] hydro-lyase (EC 2.3.1.85, 2.3.1.86), encoded by CP000140_1_2137 or CP000140_1_2286 or CP000140_1_2777 or CP000140_1_2794 or CP000140_1_614. KEGG R04954; MetaNetX MNXR94887.
- H+ + NADH + (2E)-Hexenoyl-[acp] => NAD + Hexanoyl-ACP in the cytosol. Hexanoyl-[acyl-carrier protein]:malonyl-CoA C-acyltransferase(decarboxylating, oxoacyl- and enoyl-reducing) (EC 2.3.1.85, 2.3.1.86), encoded by CP000140_1_1632 or CP000140_1_2286 or CP000140_1_2777 or CP000140_1_2794 or CP000140_1_614. KEGG R04955; MetaNetX MNXR109246.
- H+ + Hexanoyl-ACP + Malonyl-acyl-carrierprotein- => CO2 + 3-oxooctanoyl-acp + ACP in the cytosol. hexanoyl-[acyl-carrier protein]:malonyl-[acyl-carrier-protein] C-acyltransferase (decarboxylating) (EC 2.3.1.85, 2.3.1.86), encoded by CP000140_1_2286 or CP000140_1_2469 or CP000140_1_2777 or CP000140_1_2794 or CP000140_1_2848 or CP000140_1_614. KEGG R04957; MetaNetX MNXR109248.
- NADP + (R)-3-Hydroxyoctanoyl-[acyl-carrier protein] <=> H+ + NADPH + 3-oxooctanoyl-acp in the cytosol. (3R)-3-Hydroxyoctanoyl-[acyl-carrier-protein]:NADP+ oxidoreductase (EC 2.3.1.85, 2.3.1.86), encoded by CP000140_1_2286 or CP000140_1_2777 or CP000140_1_2794 or CP000140_1_614. KEGG R04536; MetaNetX MNXR94953.
- R-3-hydroxypalmitoyl-acyl-carrierprotein- <=> H2O + (2E)-Hexadecenoyl-[acp] in the cytosol. (3R)-3-Hydroxypalmitoyl-[acyl-carrier-protein] hydro-lyase (EC 2.3.1.85, 2.3.1.86), encoded by CP000140_1_2137 or CP000140_1_2286 or CP000140_1_2777 or CP000140_1_2794 or CP000140_1_614. KEGG R04544; MetaNetX MNXR94881.
- H+ + NADH + (2E)-Hexadecenoyl-[acp] => NAD + hexadecanoyl-acp in the cytosol. Hexadecanoyl-[acyl-carrier protein]:malonyl-CoA C-acyltransferase(decarboxylating, oxoacyl- and enoyl-reducing) (EC 2.3.1.85, 2.3.1.86), encoded by CP000140_1_1632 or CP000140_1_2286 or CP000140_1_2777 or CP000140_1_2794 or CP000140_1_614. KEGG R04969; MetaNetX MNXR109258.
- H+ + NADH + (2E)-Hexadecenoyl-[acp] => NAD + Palmitoyl-ACP in the cytosol. trans hexadecenoyl-[acp] reductase (EC 1.3.1.9), encoded by CP000140_1_1632.
- H+ + Malonyl-acyl-carrierprotein- + Palmitoyl-ACP => CO2 + ACP + 3-Oxooctadecanoyl-[acyl-carrier protein] in the cytosol. 3-oxoacyl-[acyl-carrier-protein] synthase (n-C18:0) (EC 2.3.1.179, 2.3.1.41), encoded by CP000140_1_2848.
- H+ + NADPH + 3-Oxooctadecanoyl-[acyl-carrier protein] <=> NADP + R-3-Hydroxyoctadecanoyl-acyl-carrierprotein- in the cytosol. 3-oxoacyl-[acyl-carrier-protein] reductase (n-C18:0) (EC 1.1.1.100), no gene assigned.
- R-3-Hydroxyoctadecanoyl-acyl-carrierprotein- => H2O + trans-octadec-2-enoyl-[acyl-carrier protein] in the cytosol. 3-hydroxyacyl-[acyl-carrier-protein] dehydratase (n-C18:0) (EC 4.2.1.59), encoded by CP000140_1_2137. KEGG R07764; MetaNetX MNXR94883.
- (R)-3-Hydroxyoctanoyl-[acyl-carrier protein] => H2O + (2E)-Octenoyl-[acp] in the cytosol. (3R)-3-Hydroxybutanoyl-[acyl-carrier-protein] hydro-lyase (EC 2.3.1.85, 2.3.1.86), encoded by CP000140_1_2137 or CP000140_1_2286 or CP000140_1_2777 or CP000140_1_2794 or CP000140_1_614. KEGG R04537; MetaNetX MNXR94888.
- H+ + NADH + (2E)-Octenoyl-[acp] => NAD + Octanoyl-ACP in the cytosol. Octanoyl-[acyl-carrier protein]:malonyl-CoA C-acyltransferase(decarboxylating, oxoacyl- and enoyl-reducing) (EC 2.3.1.85, 2.3.1.86), encoded by CP000140_1_1632 or CP000140_1_2286 or CP000140_1_2777 or CP000140_1_2794 or CP000140_1_614. KEGG R04958; MetaNetX MNXR109249.
- H+ + Octanoyl-ACP + Malonyl-acyl-carrierprotein- => CO2 + 3-oxodecanoyl-acp + ACP in the cytosol. Octanoyl-[acyl-carrier protein]:malonyl-[acyl-carrier-protein] C-acyltransferase (decarboxylating) (EC 2.3.1.85, 2.3.1.86), encoded by CP000140_1_2286 or CP000140_1_2469 or CP000140_1_2777 or CP000140_1_2794 or CP000140_1_2848 or CP000140_1_614. KEGG R04960; MetaNetX MNXR109251.
- H+ + NADPH + 3-oxodecanoyl-acp => NADP + (R)-3-Hydroxydecanoyl-[acyl-carrier protein] in the cytosol. (3R)-3-Hydroxydecanoyl-[acyl-carrier-protein]:NADP+ oxidoreductase (EC 2.3.1.85, 2.3.1.86), encoded by CP000140_1_2286 or CP000140_1_2777 or CP000140_1_2794 or CP000140_1_614. KEGG R04534; MetaNetX MNXR94941.
- (R)-3-Hydroxydecanoyl-[acyl-carrier protein] <=> H2O + (2E)-Decenoyl-[acp] in the cytosol. (3R)-3-Hydroxybutanoyl-[acyl-carrier-protein] hydro-lyase (EC 2.3.1.85, 2.3.1.86), encoded by CP000140_1_2137 or CP000140_1_2286 or CP000140_1_2777 or CP000140_1_2794 or CP000140_1_614. KEGG R04535; MetaNetX MNXR94876.
- H+ + NADH + (2E)-Decenoyl-[acp] => NAD + Decanoyl-ACP in the cytosol. Decanoyl-[acyl-carrier protein]:malonyl-CoA C-acyltransferase(decarboxylating, oxoacyl- and enoyl-reducing) (EC 2.3.1.85, 2.3.1.86), encoded by CP000140_1_1632 or CP000140_1_2286 or CP000140_1_2777 or CP000140_1_2794 or CP000140_1_614. KEGG R04961; MetaNetX MNXR109252.
- H+ + Decanoyl-ACP + Malonyl-acyl-carrierprotein- => CO2 + 3-oxododecanoyl-acp + ACP in the cytosol. Decanoyl-[acyl-carrier protein]:malonyl-[acyl-carrier-protein] C-acyltransferase (decarboxylating) (EC 2.3.1.85, 2.3.1.86), encoded by CP000140_1_2286 or CP000140_1_2469 or CP000140_1_2777 or CP000140_1_2794 or CP000140_1_2848 or CP000140_1_614. KEGG R04963; MetaNetX MNXR109254.
- NADP + D-3-Hydroxydodecanoyl-[acp] <=> H+ + NADPH + 3-oxododecanoyl-acp in the cytosol. (3R)-3-Hydroxydodecanoyl-[acyl-carrier-protein]:NADP+ oxidoreductase (EC 2.3.1.85, 2.3.1.86), encoded by CP000140_1_2286 or CP000140_1_2777 or CP000140_1_2794 or CP000140_1_614. KEGG R04964; MetaNetX MNXR94942.
- H2O + Decanoyl-ACP => H+ + ACP + Decanoate in the cytosol. fatty-acyl-ACP hydrolase (EC 3.1.2.14), no gene assigned. KEGG R08158; MetaNetX MNXR111735.
- ATP + CoA + Decanoate => H+ + AMP + PPi + Decanoyl-CoA in the cytosol. fatty-acid--CoA ligase (decanoate), peroxisomal (EC 6.2.1.2, 6.2.1.3), encoded by CP000140_1_2286 or CP000140_1_2777 or CP000140_1_2794. MetaNetX MNXR118203.
- H2O + Octanoyl-ACP => H+ + ACP + octanoate in the cytosol. fatty-acyl-ACP hydrolase (EC 3.1.2.14), no gene assigned. KEGG R08157; MetaNetX MNXR111734.
- ATP + CoA + octanoate => H+ + AMP + PPi + Octanoyl-CoA in the cytosol. octanoyl-CoA ligase (EC 6.2.1.2, 6.2.1.3), encoded by CP000140_1_2286 or CP000140_1_2777 or CP000140_1_2794. MetaNetX MNXR99205.
- HMA <=> H2O + (2E)-Tetradecenoyl-[acp] in the cytosol. (3R)-3-Hydroxypalmitoyl-[acyl-carrier-protein] hydro-lyase (EC 2.3.1.85, 2.3.1.86), encoded by CP000140_1_2137 or CP000140_1_2286 or CP000140_1_2777 or CP000140_1_2794 or CP000140_1_614. KEGG R04568; MetaNetX MNXR94879.
- H+ + NADH + (2E)-Tetradecenoyl-[acp] => NAD + Myristoyl-ACP in the cytosol. Tetradecanoyl-[acyl-carrier protein]:malonyl-CoA C-acyltransferase(decarboxylating, oxoacyl- and enoyl-reducing) (EC 2.3.1.85, 2.3.1.86), encoded by CP000140_1_1632 or CP000140_1_2286 or CP000140_1_2777 or CP000140_1_2794 or CP000140_1_614. KEGG R04966; MetaNetX MNXR109255.
- H+ + Myristoyl-ACP + Malonyl-acyl-carrierprotein- => CO2 + 3-oxohexadecanoyl-acp + ACP in the cytosol. Tetradecanoyl-[acyl-carrier protein]:malonyl-[acyl-carrier-protein] C-acyltransferase (decarboxylating) (EC 2.3.1.85, 2.3.1.86), encoded by CP000140_1_2286 or CP000140_1_2469 or CP000140_1_2777 or CP000140_1_2794 or CP000140_1_2848 or CP000140_1_614. KEGG R04968; MetaNetX MNXR109257.
- NADP + R-3-hydroxypalmitoyl-acyl-carrierprotein- <=> H+ + NADPH + 3-oxohexadecanoyl-acp in the cytosol. (3R)-3-Hydroxypalmitoyl-[acyl-carrier-protein]:NADP+ oxidoreductase (EC 2.3.1.85, 2.3.1.86), encoded by CP000140_1_2286 or CP000140_1_2777 or CP000140_1_2794 or CP000140_1_614. KEGG R04543; MetaNetX MNXR94946.
- H2O + Myristoyl-ACP => H+ + ACP + Myristic acid in the cytosol. fatty-acyl-ACP hydrolase (EC 3.1.2.14), no gene assigned. KEGG R08159; MetaNetX MNXR111736.
- ATP + CoA + Myristic acid => H+ + AMP + PPi + Myristoyl-CoA in the cytosol. acyl-coenzyme A ligase (EC 6.2.1.2, 6.2.1.3), encoded by CP000140_1_2286 or CP000140_1_2777 or CP000140_1_2794.
- NADP + (R)-3-Hydroxybutanoyl-[acyl-carrier protein] <=> H+ + NADPH + Acetoacetyl-ACP in the cytosol. (3R)-3-Hydroxybutanoyl-[acyl-carrier protein]:NADP+ oxidoreductase (EC 2.3.1.85, 2.3.1.86), encoded by CP000140_1_2286 or CP000140_1_2777 or CP000140_1_2794 or CP000140_1_614. KEGG R04533; MetaNetX MNXR94951.
- H+ + Malonyl-acyl-carrierprotein- + Acetyl-ACP => CO2 + Acetoacetyl-ACP + ACP in the cytosol. Acyl-[acyl-carrier-protein]:malonyl-[acyl-carrier-protein] C-acyltransferase (decarboxylating) (EC 2.3.1.85, 2.3.1.86), encoded by CP000140_1_2286 or CP000140_1_2469 or CP000140_1_2777 or CP000140_1_2794 or CP000140_1_2848 or CP000140_1_614. KEGG R04355; MetaNetX MNXR100912.
- H+ + NADPH + 4-methyl-3-oxo-hexanoyl-ACP <=> NADP + 4-methyl-3-hydroxy-hexanoyl-ACP in the cytosol. 4-methyl-3-oxo-hexanoyl-ACP:NADP+ oxidoreductase (EC 1.1.1.100), no gene assigned.
- H+ + NADPH + 6-methyl-3-oxo-octanoyl-ACP <=> NADP + 6-methyl-3-hydroxy-octanoyl-ACP in the cytosol. 6-methyl-3-oxo-octanoyl-ACP:NADP+ oxidoreductase (EC 1.1.1.100), no gene assigned.
- H+ + NADPH + 8-methyl-3-oxo-decanoyl-ACP <=> NADP + 8-methyl-3-hydroxy-decanoyl-ACP in the cytosol. 8-methyl-3-oxo-decanoyl-ACP:NADP+ oxidoreductase (EC 1.1.1.100), no gene assigned.
- H+ + NADPH + 10-methyl-3-oxo-dodecanoyl-ACP <=> NADP + 10-methyl-3-hydroxy-dodecanoyl-ACP in the cytosol. 10-methyl-3-oxo-dodecanoyl-ACP:NADP+ oxidoreductase (EC 1.1.1.100), no gene assigned.
- H+ + NADPH + 12-methyl-3-oxo-tetra-decanoyl-ACP <=> NADP + 12-methyl-3-hydroxy-tetra-decanoyl-ACP in the cytosol. 12-methyl-3-oxo-tetra-decanoyl-ACP:NADP+ oxidoreductase (EC 1.1.1.100), no gene assigned.
- H+ + NADPH + 14-methyl-3-oxo-hexa-decanoyl-ACP <=> NADP + 14-methyl-3-hydroxy-hexa-decanoyl-ACP in the cytosol. 14-methyl-3-oxo-hexa-decanoyl-ACP:NADP+ oxidoreductase (EC 1.1.1.100), no gene assigned.
- H+ + NADPH + 5-methyl-3-oxo-hexanoyl-ACP <=> NADP + 5-methyl-3-hydroxy-hexanoyl-ACP in the cytosol. 5-methyl-3-oxo-hexanoyl-ACP:NADP+ oxidoreductase (EC 1.1.1.100), no gene assigned.
- H+ + NADPH + 7-methyl-3-oxo-octanoyl-ACP <=> NADP + 7-methyl-3-hydroxy-octanoyl-ACP in the cytosol. 7-methyl-3-oxo-octanoyl-ACP:NADP+ oxidoreductase (EC 1.1.1.100), no gene assigned.
- H+ + NADPH + 9-methyl-3-oxo-decanoyl-ACP <=> NADP + 9-methyl-3-hydroxy-decanoyl-ACP in the cytosol. 9-methyl-3-oxo-decanoyl-ACP:NADP+ oxidoreductase (EC 1.1.1.100), no gene assigned.
- H+ + NADPH + 11-methyl-3-oxo-dodecanoyl-ACP <=> NADP + 11-methyl-3-hydroxy-dodecanoyl-ACP in the cytosol. 11-methyl-3-oxo-dodecanoyl-ACP:NADP+ oxidoreductase (EC 1.1.1.100), no gene assigned.
- H+ + NADPH + 13-methyl-3-oxo-tetra-decanoyl-ACP <=> NADP + 13-methyl-3-hydroxy-tetra-decanoyl-ACP in the cytosol. 13-methyl-3-oxo-tetra-decanoyl-ACP:NADP+ oxidoreductase (EC 1.1.1.100), no gene assigned.
- H+ + NADPH + 15-methyl-3-oxo-hexa-decanoyl-ACP <=> NADP + 15-methyl-3-hydroxy-hexa-decanoyl-ACP in the cytosol. 15-methyl-3-oxo-hexa-decanoyl-ACP:NADP+ oxidoreductase (EC 1.1.1.100), no gene assigned.
- H+ + NADPH + 4-methyl-3-oxo-pentanoyl-ACP <=> NADP + 4-methyl-3-hydroxy-pentanoyl-ACP in the cytosol. 4-methyl-3-oxo-pentanoyl-ACP:NADP+ oxidoreductase (EC 1.1.1.100), no gene assigned.
- H+ + NADPH + 6-methyl-3-oxo-heptanoyl-ACP <=> NADP + 6-methyl-3-hydroxy-heptanoyl-ACP in the cytosol. 6-methyl-3-oxo-heptanoyl-ACP:NADP+ oxidoreductase (EC 1.1.1.100), no gene assigned.
- H+ + NADPH + 8-methyl-3-oxo-nonanoyl-ACP <=> NADP + 8-methyl-3-hydroxy-nonanoyl-ACP in the cytosol. 8-methyl-3-oxo-nonanoyl-ACP:NADP+ oxidoreductase (EC 1.1.1.100), no gene assigned.
- H+ + NADPH + 10-methyl-3-oxo-undecanoyl-ACP <=> NADP + 10-methyl-3-hydroxy-undecanoyl-ACP in the cytosol. 10-methyl-3-oxo-undecanoyl-ACP:NADP+ oxidoreductase (EC 1.1.1.100), no gene assigned.
- H+ + NADPH + 12-methyl-3-oxo-tridecanoyl-ACP <=> NADP + 12-methyl-3-hydroxy-tridecanoyl-ACP in the cytosol. 12-methyl-3-oxo-tridecanoyl-ACP:NADP+ oxidoreductase (EC 1.1.1.100), no gene assigned.
- H+ + NADPH + 14-methyl-3-oxo-pentadecanoyl-ACP <=> NADP + 14-methyl-3-hydroxy-pentadecanoyl-ACP in the cytosol. 14-methyl-3-oxo-pentadecanoyl-ACP:NADP+ oxidoreductase (EC 1.1.1.100), no gene assigned.
- H+ + NADPH + 3-Oxooctodecanoyl-ACP <=> NADP + 3-Hydroxyoctodecanoyl-ACP in the cytosol. 3-Hydroxyoctodecanoyl-ACP:NADP+ oxidoreductase (EC 1.1.1.100), no gene assigned.
- H+ + NADH + trans-2,3-Dehydroacyl-[acyl-carrier protein] => NAD + Acyl-[acyl-carrier protein] in the cytosol. acyl-[acyl-carrier-protein]:NAD+ oxidoreductase (EC 1.3.1.9), encoded by CP000140_1_1632. KEGG R01403; MetaNetX MNXR106970.
- R-3-hydroxypalmitoyl-acyl-carrierprotein- <=> H2O + 2-Hexadecenoyl-[acyl-carrier protein] in the cytosol. (3R)-3-Hydroxypalmitoyl-[acyl-carrier protein] hydro-lyase (EC 4.2.1.59), encoded by CP000140_1_2137.
- H+ + NADH + (2E)-Octadecenoyl-[acp] => NAD + Stearoyl-[acyl-carrier protein] in the cytosol. rxn07579 (EC 1.3.1.9), encoded by CP000140_1_1632. KEGG R07765; MetaNetX MNXR111353.
- H2O + Stearoyl-[acyl-carrier protein] => H+ + ACP + ocdca in the cytosol. RXN-9548 (EC 3.1.2.14), no gene assigned.
- ATP + CoA + ocdca => H+ + AMP + PPi + strcoa in the cytosol. acyl-coenzyme A ligase (EC 6.2.1.2, 6.2.1.3), encoded by CP000140_1_2286 or CP000140_1_2777 or CP000140_1_2794. MetaNetX MNXR99164.
- H+ + Malonyl-acyl-carrierprotein- + cis-dec-3-enoyl-[acyl-carrier protein] => CO2 + ACP + 3-oxo-cis-dodec-5-enoyl-[acyl-carrier protein] in the cytosol. 3-oxoacyl-[acyl-carrier-protein] synthase (n-C12:1) (EC 2.3.1.179, 2.3.1.41), encoded by CP000140_1_2848.
- H+ + NADPH + 3-oxo-cis-dodec-5-enoyl-[acyl-carrier protein] <=> NADP + (R)-3-hydroxy-cis-dodec-5-enoyl-[acyl-carrier protein] in the cytosol. 3-oxoacyl-[acyl-carrier-protein] reductase (n-C12:1) (EC 1.1.1.100), no gene assigned.
- (R)-3-hydroxy-cis-dodec-5-enoyl-[acyl-carrier protein] => H2O + trans-3-cis-5-dodecenoyl-[acyl-carrier protein] in the cytosol. 3-hydroxyacyl-[acyl-carrier-protein] dehydratase (n-C12:1) (EC 4.2.1.59), encoded by CP000140_1_2137.
- H+ + NADH + trans-3-cis-5-dodecenoyl-[acyl-carrier protein] <=> NAD + cis-dodec-5-enoyl-[acyl-carrier protein] in the cytosol. enoyl-[acyl-carrier-protein] reductase (NADH) (n-C12:1) (EC 1.3.1.9), encoded by CP000140_1_1632.
- H+ + Malonyl-acyl-carrierprotein- + cis-dodec-5-enoyl-[acyl-carrier protein] => CO2 + ACP + 3-oxo-cis-myristol-7-eoyl-[acyl-carrier protein] in the cytosol. 3-oxoacyl-[acyl-carrier-protein] synthase (n-C14:1) (EC 2.3.1.179, 2.3.1.41), encoded by CP000140_1_2848.
- H+ + NADPH + 3-oxo-cis-myristol-7-eoyl-[acyl-carrier protein] <=> NADP + (R)-3-hydroxy-cis-myristol-7-eoyl-[acyl-carrier protein] in the cytosol. 3-oxoacyl-[acyl-carrier-protein] reductase (n-C14:1) (EC 1.1.1.100), no gene assigned.
- (R)-3-hydroxy-cis-myristol-7-eoyl-[acyl-carrier protein] => H2O + trans-3-cis-7-myristoleoyl-[acyl-carrier protein] in the cytosol. 3-hydroxyacyl-[acyl-carrier-protein] dehydratase (n-C14:1) (EC 4.2.1.59), encoded by CP000140_1_2137.
- H+ + NADH + trans-3-cis-7-myristoleoyl-[acyl-carrier protein] <=> NAD + Tetradecenoyl-ACP in the cytosol. enoyl-[acyl-carrier-protein] reductase (NADH) (n-C14:1) (EC 1.3.1.9), encoded by CP000140_1_1632.
- H+ + Malonyl-acyl-carrierprotein- + Tetradecenoyl-ACP => CO2 + ACP + 3-oxo-cis-palm-9-eoyl-[acyl-carrier protein] in the cytosol. 3-oxoacyl-[acyl-carrier-protein] synthase (n-C16:1) (EC 2.3.1.179, 2.3.1.41), encoded by CP000140_1_2848.
- H+ + NADPH + 3-oxo-cis-palm-9-eoyl-[acyl-carrier protein] <=> NADP + (R)-3-hydroxy-cis-palm-9-eoyl-[acyl-carrier protein] in the cytosol. 3-oxoacyl-[acyl-carrier-protein] reductase (n-C16:1) (EC 1.1.1.100), no gene assigned.
- (R)-3-hydroxy-cis-palm-9-eoyl-[acyl-carrier protein] => H2O + trans-3-cis-9-palmitoleoyl-[acyl-carrier protein] in the cytosol. 3-hydroxyacyl-[acyl-carrier-protein] dehydratase (n-C16:1) (EC 4.2.1.59), encoded by CP000140_1_2137.
- H+ + NADH + trans-3-cis-9-palmitoleoyl-[acyl-carrier protein] <=> NAD + Hexadecenoyl-ACP in the cytosol. enoyl-[acyl-carrier-protein] reductase (NADH) (n-C16:1) (EC 1.3.1.9), encoded by CP000140_1_1632.
- H+ + Malonyl-acyl-carrierprotein- + Hexadecenoyl-ACP => CO2 + ACP + 3-oxo-cis-vacc-11-enoyl-[acyl-carrier protein] in the cytosol. 3-oxoacyl-[acyl-carrier-protein] synthase (n-C18:1) (EC 2.3.1.179, 2.3.1.41), encoded by CP000140_1_2848.
- H+ + NADPH + 3-oxo-cis-vacc-11-enoyl-[acyl-carrier protein] <=> NADP + (R)-3-hydroxy-cis-vacc-11-enoyl-[acyl-carrier protein] in the cytosol. 3-oxoacyl-[acyl-carrier-protein] reductase (n-C18:1) (EC 1.1.1.100), no gene assigned.
- (R)-3-hydroxy-cis-vacc-11-enoyl-[acyl-carrier protein] => H2O + trans-3-cis-11-vacceoyl-[acyl-carrier protein] in the cytosol. 3-hydroxyacyl-[acyl-carrier-protein] dehydratase (n-C18:1) (EC 4.2.1.59), encoded by CP000140_1_2137.
- H+ + NADH + trans-3-cis-11-vacceoyl-[acyl-carrier protein] <=> NAD + Octadecenoyl-ACP in the cytosol. enoyl-[acyl-carrier-protein] reductase (NADH) (n-C18:1) (EC 1.3.1.9), encoded by CP000140_1_1632.
- ATP [cytosol] + CoA [cytosol] + H+ [extracellular space] + Decanoate [extracellular space] => 2 H+ [cytosol] + AMP [cytosol] + PPi [cytosol] + Decanoyl-CoA [cytosol]. fatty-acid-CoA ligase (decanoate transport via vectoral Co-A coupling) (EC 6.2.1.2, 6.2.1.3), encoded by CP000140_1_2286 or CP000140_1_2777 or CP000140_1_2794.
- ATP [cytosol] + CoA [cytosol] + H+ [extracellular space] + ddca [extracellular space] => 2 H+ [cytosol] + AMP [cytosol] + PPi [cytosol] + Lauroyl-CoA [cytosol]. fatty-acid-CoA ligase (dodecanoate transport via vectoral Co-A coupling) (EC 6.2.1.2, 6.2.1.3), encoded by CP000140_1_2286 or CP000140_1_2777 or CP000140_1_2794.
- ATP [cytosol] + CoA [cytosol] + H+ [extracellular space] + Myristic acid [extracellular space] => 2 H+ [cytosol] + AMP [cytosol] + PPi [cytosol] + Myristoyl-CoA [cytosol]. fatty-acid-CoA ligase (tetradecanoate transport via vectoral Co-A coupling) (EC 6.2.1.2, 6.2.1.3), encoded by CP000140_1_2286 or CP000140_1_2777 or CP000140_1_2794.
- ATP [cytosol] + CoA [cytosol] + H+ [extracellular space] + tetradecenoate [extracellular space] => H+ [cytosol] + AMP [cytosol] + PPi [cytosol] + Tetradecenoyl-CoA [cytosol]. fatty-acid-CoA ligase (tetradecenoate transport via vectoral Co-A coupling) (EC 6.2.1.2, 6.2.1.3), encoded by CP000140_1_2286 or CP000140_1_2777 or CP000140_1_2794.
- ATP [cytosol] + CoA [cytosol] + H+ [extracellular space] + Palmitate [extracellular space] => 2 H+ [cytosol] + AMP [cytosol] + PPi [cytosol] + Palmitoyl-CoA [cytosol]. fatty-acid-CoA ligase (hexadecanoate transport via vectoral Co-A coupling) (EC 6.2.1.2, 6.2.1.3), encoded by CP000140_1_2286 or CP000140_1_2777 or CP000140_1_2794.
- ATP [cytosol] + CoA [cytosol] + H+ [extracellular space] + hexadecenoate [extracellular space] => H+ [cytosol] + AMP [cytosol] + PPi [cytosol] + Hexadecenoyl-CoA [cytosol]. fatty-acid-CoA ligase (hexadecenoate transport via vectoral Co-A coupling) (EC 6.2.1.2, 6.2.1.3), encoded by CP000140_1_2286 or CP000140_1_2777 or CP000140_1_2794.
- ATP [cytosol] + CoA [cytosol] + H+ [extracellular space] + ocdca [extracellular space] => 2 H+ [cytosol] + AMP [cytosol] + PPi [cytosol] + strcoa [cytosol]. fatty-acid-CoA ligase (octadecanoate transport via vectoral Co-A coupling) (EC 6.2.1.2, 6.2.1.3), encoded by CP000140_1_2286 or CP000140_1_2777 or CP000140_1_2794.
- ATP [cytosol] + CoA [cytosol] + H+ [extracellular space] + octadecenoate [extracellular space] => H+ [cytosol] + AMP [cytosol] + PPi [cytosol] + Octadecenoyl-CoA [cytosol]. fatty-acid-CoA ligase (octadecenoate transport via vectoral Co-A coupling) (EC 6.2.1.2, 6.2.1.3), encoded by CP000140_1_2286 or CP000140_1_2777 or CP000140_1_2794.
- ATP [cytosol] + CoA [cytosol] + H+ [extracellular space] + Hexanoate [extracellular space] => 2 H+ [cytosol] + AMP [cytosol] + PPi [cytosol] + Hexanoyl-CoA [cytosol]. fatty-acid-CoA ligase (hexanoate transport via vectoral Co-A coupling) (EC 6.2.1.2, 6.2.1.3), encoded by CP000140_1_2286 or CP000140_1_2777 or CP000140_1_2794.
- ATP [cytosol] + CoA [cytosol] + H+ [extracellular space] + octanoate [extracellular space] => 2 H+ [cytosol] + AMP [cytosol] + PPi [cytosol] + Octanoyl-CoA [cytosol]. fatty-acid-CoA ligase (octanoate transport via vectoral Co-A coupling) (EC 6.2.1.2, 6.2.1.3), encoded by CP000140_1_2286 or CP000140_1_2777 or CP000140_1_2794.
- ATP + CoA + octadecynoate => AMP + PPi + Octadecynoyl-CoA in the cytosol. fatty-acid--CoA ligase (octadecynoate) (EC 6.2.1.2, 6.2.1.3), encoded by CP000140_1_2286 or CP000140_1_2777 or CP000140_1_2794.
- H2O + Octadecanoyl-ACP => H+ + ACP + ocdca in the cytosol. fatty-acyl-ACP hydrolase (EC 3.1.2.14), no gene assigned.
- ATP + CoA + Fatty acid (Iso-C16:1) <=> H+ + AMP + PPi + Iso-C16:1 CoA in the cytosol. fatty-acid--CoA ligase (Iso-C16:1) (EC 6.2.1.2, 6.2.1.3), encoded by CP000140_1_2286 or CP000140_1_2777 or CP000140_1_2794.
- ATP + CoA + Fatty acid (Anteiso-C17:1) <=> H+ + AMP + PPi + Anteiso-C17:1 CoA in the cytosol. fatty-acid--CoA ligase (anteiso-C17:1) (EC 6.2.1.2, 6.2.1.3), encoded by CP000140_1_2286 or CP000140_1_2777 or CP000140_1_2794.
- ATP + CoA + Fatty acid (Iso-C17:1) <=> H+ + AMP + PPi + Iso-C17:1 CoA in the cytosol. fatty-acid--CoA ligase (Iso-C17:1) (EC 6.2.1.2, 6.2.1.3), encoded by CP000140_1_2286 or CP000140_1_2777 or CP000140_1_2794.
- ATP + CoA + fa1 => AMP + PPi + Iso-C14:0 CoA in the cytosol. fatty-acid--CoA ligase (Iso-C14:0) (EC 6.2.1.2, 6.2.1.3), encoded by CP000140_1_2286 or CP000140_1_2777 or CP000140_1_2794.
- ATP + CoA + fa4 => AMP + PPi + Anteiso-C15:0 CoA in the cytosol. fatty-acid--CoA ligase (anteiso-C15:0) (EC 6.2.1.2, 6.2.1.3), encoded by CP000140_1_2286 or CP000140_1_2777 or CP000140_1_2794.
- ATP + CoA + fa3 => AMP + PPi + Iso-C15:0 CoA in the cytosol. fatty-acid--CoA ligase (Iso-C15:0) (EC 6.2.1.2, 6.2.1.3), encoded by CP000140_1_2286 or CP000140_1_2777 or CP000140_1_2794.
- ATP + CoA + fa6 => AMP + PPi + Iso-C16:0 CoA in the cytosol. fatty-acid--CoA ligase (Iso-C16:0) (EC 6.2.1.2, 6.2.1.3), encoded by CP000140_1_2286 or CP000140_1_2777 or CP000140_1_2794.
- ATP + CoA + fa11 => AMP + PPi + Iso-C17:0 CoA in the cytosol. fatty-acid--CoA ligase (Iso-C17:0) (EC 6.2.1.2, 6.2.1.3), encoded by CP000140_1_2286 or CP000140_1_2777 or CP000140_1_2794.
- ATP + CoA + Oleate => H+ + AMP + PPi + cis-octadec-9-enoyl-coa in the cytosol. acyl coa transferase (c18:1(c9)) (EC 6.2.1.2, 6.2.1.3), encoded by CP000140_1_2286 or CP000140_1_2777 or CP000140_1_2794. MetaNetX MNXR122919.
- 12 H+ + 8 NADPH + 4 Malonyl-acyl-carrierprotein- + Iso-C6:0 ACP => 4 CO2 + 4 H2O + 8 NADP + 4 ACP + Iso-C14:0 ACP in the cytosol. b-ketoacyl synthetase (Iso-C14:0) (EC 2.3.1.179, 2.3.1.41), encoded by CP000140_1_2848.
- 12 H+ + 8 NADPH + 4 Malonyl-acyl-carrierprotein- + Iso-C7:0 ACP => 4 CO2 + 4 H2O + 8 NADP + 4 ACP + iso-C15:0 ACP in the cytosol. b-ketoacyl synthetase (Iso-C15:0) (EC 2.3.1.179, 2.3.1.41), encoded by CP000140_1_2848.
- 15 H+ + 10 NADPH + 5 Malonyl-acyl-carrierprotein- + Fatty Acid (n-C5:0 ACP) => 5 CO2 + 5 H2O + 10 NADP + 5 ACP + pentadecanoyl-ACP (n-C15:0ACP) in the cytosol. b-ketoacyl synthetase (C15:0) (EC 2.3.1.179, 2.3.1.41), encoded by CP000140_1_2848.
- 15 H+ + 10 NADPH + 5 Malonyl-acyl-carrierprotein- + Iso-C6:0 ACP => 5 CO2 + 5 H2O + 10 NADP + 5 ACP + Iso-C16:0 ACP in the cytosol. b-ketoacyl synthetase (Iso-C16:0) (EC 2.3.1.179, 2.3.1.41), encoded by CP000140_1_2848.
- 18 H+ + 12 NADPH + 6 Malonyl-acyl-carrierprotein- + Fatty Acid (n-C5:0 ACP) => 6 CO2 + 6 H2O + 12 NADP + 6 ACP + heptadecanoyl-ACP (n-C17:0ACP) in the cytosol. b-ketoacyl synthetase (C17:0) (EC 2.3.1.179, 2.3.1.41), encoded by CP000140_1_2848.